521097.5 (emmamglass/ProbioticsAndWomensHealth): Glycerolipid metabolism
Organism: Capnocytophaga ochracea DSM 7271
5 reactions and 6 genes.
The model file names no subsystems; reactions are grouped by the subsystem or pathway that their identifiers have in BiGG, VMH, KEGG or MetaCyc, so a group may be only a fragment of its pathway.
Gene identifiers with a prefix, such as far:ABE41_012795, appear to be sequence matches in KEGG and can belong to other species.

reaction | equation | compartment | EC | gene rule | PMID
rxn06850_c: Phosphatidylglycerol:Membrane-Derived-Oligosaccharide-D-Glucose Glycerophosphotransferase | Phosphatidylglycerol + Diglucosyl-diacylglycerol <=> Glycerophosphoglycoglycerolipid + 1,2-Diacyl-sn-glycerol | cytosol | 2.7.8.20 | far:ABE41_012795 or pswu:SY83_20815 | -
rxn06139_c: ATP:1,2-diacylglycerol 3-phosphotransferase | ATP + 1,2-Diacyl-sn-glycerol <=> 1,2-diacyl-sn-glycerol 3-phosphate + ADP + H+ | cytosol | 2.7.1.107 | coc:Coch_1832 | -
rxn06138_c: 1,2-Diacyl-sn-glycerol 3-phosphate phosphohydrolase | H2O + 1,2-diacyl-sn-glycerol 3-phosphate <=> Phosphate + 1,2-Diacyl-sn-glycerol | cytosol | 3.1.3.4, 3.1.3.81 | hax:BALOs_0992 | -
rxn06145_c: Acyl-Coa:1,2-Diacyl-Sn-Glycerol O-Acyltransferase | Triglyceride + CoA <=> Acyl-CoA + 1,2-Diacyl-sn-glycerol | cytosol | 2.3.1.20 | sls:SLINC_8011 | -
rxn15667_c: Monoacylglycerol Acylhydrolase | Glyceride + H2O <=> Glycerol + Carboxylic acid + H+ | cytosol | 3.1.1.23, 3.1.1.79 | lbl:LBL_2198 | -